The Consensus Genome-Scale Metabolic Model of Yeast (hongzhonglu/digital_cell_course): Glycerophospholipid metabolism
Organism: Saccharomyces cerevisiae S288C
102 reactions and 17 genes.

1. ethanolamine kinase (r_0368), EC 2.7.1.32, 2.7.1.82
   ATP + ethanolamine -> ADP + H+ + O-phosphoethanolamine  (cytoplasm)
   Genes: EKI1 or CKI1
   Evidence: PMID 9506987

2. phosphoethanolamine cytidyltransferase (r_0885), EC 2.7.7.14
   CTP + H+ + O-phosphoethanolamine -> CDP-ethanolamine + diphosphate  (cytoplasm)
   Genes: ECT1

3. glycerol-3-phosphate dehydrogenase (NAD) (r_0491), EC 1.1.1.8
   dihydroxyacetone phosphate + H+ + NADH -> glycerol 3-phosphate + NAD  (cytoplasm)
   Genes: GPD1 or GPD2
   Evidence: PMID 8196651

4. glycerophosphodiester phosphodiesterase (glycerophosphocholine) (r_0497), EC 3.1.4.46
   H2O + sn-glycero-3-phosphocholine -> choline + glycerol 3-phosphate + H+  (cytoplasm)
   Genes: GDE1
   Evidence: PMID 16141200

5. acyl dhap reductase (16:0), ER membrane (r_2324), EC 1.1.1.101
   H+ + NADPH + acylglycerone phosphate (16:0) -> NADP(+) + 1-acyl-sn-glycerol 3-phosphate (16:0)  (endoplasmic reticulum membrane)
   Genes: AYR1
   Evidence: PMID 22345606

6. acyl dhap reductase (16:1), ER membrane (r_2325), EC 1.1.1.101
   H+ + NADPH + acylglycerone phosphate (16:1) -> NADP(+) + 1-acyl-sn-glycerol 3-phosphate (16:1)  (endoplasmic reticulum membrane)
   Genes: AYR1
   Evidence: PMID 22345606

7. acyl dhap reductase (18:0), ER membrane (r_2326), EC 1.1.1.101
   H+ + NADPH + acylglycerone phosphate (18:0) -> NADP(+) + 1-acyl-sn-glycerol 3-phosphate (18:0)  (endoplasmic reticulum membrane)
   Genes: AYR1
   Evidence: PMID 22345606

8. acyl dhap reductase (18:1), ER membrane (r_2327), EC 1.1.1.101
   H+ + NADPH + acylglycerone phosphate (18:1) -> NADP(+) + 1-acyl-sn-glycerol 3-phosphate (18:1)  (endoplasmic reticulum membrane)
   Genes: AYR1
   Evidence: PMID 22345606

9. acyl dhap reductase (16:0), lipid particle (r_2328), EC 1.1.1.101
   H+ + acylglycerone phosphate (16:0) + NADPH -> 1-acyl-sn-glycerol 3-phosphate (16:0) + NADP(+)  (lipid particle)
   Genes: AYR1
   Evidence: PMID 22345606

10. acyl dhap reductase (16:1), lipid particle (r_2329), EC 1.1.1.101
   H+ + acylglycerone phosphate (16:1) + NADPH -> 1-acyl-sn-glycerol 3-phosphate (16:1) + NADP(+)  (lipid particle)
   Genes: AYR1
   Evidence: PMID 22345606

11. acyl dhap reductase (18:0), lipid particle (r_2330), EC 1.1.1.101
   H+ + acylglycerone phosphate (18:0) + NADPH -> 1-acyl-sn-glycerol 3-phosphate (18:0) + NADP(+)  (lipid particle)
   Genes: AYR1
   Evidence: PMID 22345606

12. acyl dhap reductase (18:1), lipid particle (r_2331), EC 1.1.1.101
   H+ + acylglycerone phosphate (18:1) + NADPH -> 1-acyl-sn-glycerol 3-phosphate (18:1) + NADP(+)  (lipid particle)
   Genes: AYR1
   Evidence: PMID 22345606

13. CDP-diacylglycerol synthase (1-16:0, 2-16:1), ER membrane (r_2432), EC 2.7.7.41
   H+ + phosphatidate (1-16:0, 2-16:1) + CTP <-> diphosphate + CDP-diacylglycerol (1-16:0, 2-16:1)  (endoplasmic reticulum membrane)
   Genes: CDS1
   Evidence: PMID 22345606

14. PS synthase (1-16:0, 2-16:1), ER membrane (r_2446), EC 2.7.8.8
   CDP-diacylglycerol (1-16:0, 2-16:1) + L-serine -> 2 H+ + CMP + phosphatidyl-L-serine (1-16:0, 2-16:1)  (endoplasmic reticulum membrane)
   Genes: CHO1
   Evidence: PMID 22345606
   Note: model.S(1281,1138) curated (PR #222)

15. CDP-diacylglycerol synthase (1-16:1, 2-16:1), ER membrane (r_2433), EC 2.7.7.41
   H+ + phosphatidate (1-16:1, 2-16:1) + CTP <-> diphosphate + CDP-diacylglycerol (1-16:1, 2-16:1)  (endoplasmic reticulum membrane)
   Genes: CDS1
   Evidence: PMID 22345606

16. PS synthase (1-16:1, 2-16:1), ER membrane (r_2447), EC 2.7.8.8
   CDP-diacylglycerol (1-16:1, 2-16:1) + L-serine -> 2 H+ + CMP + phosphatidyl-L-serine (1-16:1, 2-16:1)  (endoplasmic reticulum membrane)
   Genes: CHO1
   Evidence: PMID 22345606
   Note: model.S(1281,1139) curated (PR #222)

17. CDP-diacylglycerol synthase (1-18:0, 2-16:1), ER membrane (r_2434), EC 2.7.7.41
   H+ + phosphatidate (1-18:0, 2-16:1) + CTP <-> diphosphate + CDP-diacylglycerol (1-18:0, 2-16:1)  (endoplasmic reticulum membrane)
   Genes: CDS1
   Evidence: PMID 22345606

18. PS synthase (1-18:0, 2-16:1), ER membrane (r_2448), EC 2.7.8.8
   CDP-diacylglycerol (1-18:0, 2-16:1) + L-serine -> 2 H+ + CMP + phosphatidyl-L-serine (1-18:0, 2-16:1)  (endoplasmic reticulum membrane)
   Genes: CHO1
   Evidence: PMID 22345606
   Note: model.S(1281,1140) curated (PR #222)

19. CDP-diacylglycerol synthase (1-18:1, 2-16:1), ER membrane (r_2435), EC 2.7.7.41
   H+ + phosphatidate (1-18:1, 2-16:1) + CTP <-> diphosphate + CDP-diacylglycerol (1-18:1, 2-16:1)  (endoplasmic reticulum membrane)
   Genes: CDS1
   Evidence: PMID 22345606

20. PS synthase (1-18:1, 2-16:1), ER membrane (r_2449), EC 2.7.8.8
   CDP-diacylglycerol (1-18:1, 2-16:1) + L-serine -> 2 H+ + CMP + phosphatidyl-L-serine (1-18:1, 2-16:1)  (endoplasmic reticulum membrane)
   Genes: CHO1
   Evidence: PMID 22345606
   Note: model.S(1281,1141) curated (PR #222)

21. CDP-diacylglycerol synthase (1-16:0, 2-18:1), ER membrane (r_2436), EC 2.7.7.41
   H+ + phosphatidate (1-16:0, 2-18:1) + CTP <-> diphosphate + CDP-diacylglycerol (1-16:0, 2-18:1)  (endoplasmic reticulum membrane)
   Genes: CDS1
   Evidence: PMID 22345606

22. PS synthase (1-16:0, 2-18:1), ER membrane (r_2450), EC 2.7.8.8
   CDP-diacylglycerol (1-16:0, 2-18:1) + L-serine -> 2 H+ + CMP + phosphatidyl-L-serine (1-16:0, 2-18:1)  (endoplasmic reticulum membrane)
   Genes: CHO1
   Evidence: PMID 22345606
   Note: model.S(1281,1142) curated (PR #222)

23. CDP-diacylglycerol synthase (1-16:1, 2-18:1), ER membrane (r_2437), EC 2.7.7.41
   H+ + phosphatidate (1-16:1, 2-18:1) + CTP <-> diphosphate + CDP-diacylglycerol (1-16:1, 2-18:1)  (endoplasmic reticulum membrane)
   Genes: CDS1
   Evidence: PMID 22345606

24. PS synthase (1-16:1, 2-18:1), ER membrane (r_2451), EC 2.7.8.8
   CDP-diacylglycerol (1-16:1, 2-18:1) + L-serine -> 2 H+ + CMP + phosphatidyl-L-serine (1-16:1, 2-18:1)  (endoplasmic reticulum membrane)
   Genes: CHO1
   Evidence: PMID 22345606
   Note: model.S(1281,1143) curated (PR #222)

25. CDP-diacylglycerol synthase (1-18:0, 2-18:1), ER membrane (r_2438), EC 2.7.7.41
   H+ + phosphatidate (1-18:0, 2-18:1) + CTP <-> diphosphate + CDP-diacylglycerol (1-18:0, 2-18:1)  (endoplasmic reticulum membrane)
   Genes: CDS1
   Evidence: PMID 22345606

26. PS synthase (1-18:0, 2-18:1), ER membrane (r_2452), EC 2.7.8.8
   CDP-diacylglycerol (1-18:0, 2-18:1) + L-serine -> 2 H+ + CMP + phosphatidyl-L-serine (1-18:0, 2-18:1)  (endoplasmic reticulum membrane)
   Genes: CHO1
   Evidence: PMID 22345606
   Note: model.S(1281,1144) curated (PR #222)

27. CDP-diacylglycerol synthase (1-18:1, 2-18:1), ER membrane (r_2439), EC 2.7.7.41
   H+ + phosphatidate (1-18:1, 2-18:1) + CTP <-> diphosphate + CDP-diacylglycerol (1-18:1, 2-18:1)  (endoplasmic reticulum membrane)
   Genes: CDS1
   Evidence: PMID 22345606

28. PS synthase (1-18:1, 2-18:1), ER membrane (r_2453), EC 2.7.8.8
   CDP-diacylglycerol (1-18:1, 2-18:1) + L-serine -> 2 H+ + CMP + phosphatidyl-L-serine (1-18:1, 2-18:1)  (endoplasmic reticulum membrane)
   Genes: CHO1
   Evidence: PMID 22345606
   Note: model.S(1281,1145) curated (PR #222)

29. CDP-diacylglycerol synthase (1-16:0, 2-16:1), mitochondrial membrane (r_2440), EC 2.7.7.41
   phosphatidate (1-16:0, 2-16:1) + CTP + H+ <-> diphosphate + CDP-diacylglycerol (1-16:0, 2-16:1)  (mitochondrial membrane)
   Genes: CDS1
   Evidence: PMID 22345606

30. CDP-diacylglycerol synthase (1-16:1, 2-16:1), mitochondrial membrane (r_2441), EC 2.7.7.41
   CTP + H+ + phosphatidate (1-16:1, 2-16:1) <-> diphosphate + CDP-diacylglycerol (1-16:1, 2-16:1)  (mitochondrial membrane)
   Genes: CDS1
   Evidence: PMID 22345606

31. CDP-diacylglycerol synthase (1-18:0, 2-16:1), mitochondrial membrane (r_2442), EC 2.7.7.41
   CTP + H+ + phosphatidate (1-18:0, 2-16:1) <-> diphosphate + CDP-diacylglycerol (1-18:0, 2-16:1)  (mitochondrial membrane)
   Genes: CDS1
   Evidence: PMID 22345606

32. CDP-diacylglycerol synthase (1-18:1, 2-16:1), mitochondrial membrane (r_2443), EC 2.7.7.41
   CTP + H+ + phosphatidate (1-18:1, 2-16:1) <-> diphosphate + CDP-diacylglycerol (1-18:1, 2-16:1)  (mitochondrial membrane)
   Genes: CDS1
   Evidence: PMID 22345606

33. CDP-diacylglycerol synthase (1-16:0, 2-18:1), mitochondrial membrane (r_2444), EC 2.7.7.41
   CTP + H+ + phosphatidate (1-16:0, 2-18:1) <-> diphosphate + CDP-diacylglycerol (1-16:0, 2-18:1)  (mitochondrial membrane)
   Genes: CDS1
   Evidence: PMID 22345606

34. CDP-diacylglycerol synthase (1-16:1, 2-18:1), mitochondrial membrane (r_2445), EC 2.7.7.41
   CTP + H+ + phosphatidate (1-16:1, 2-18:1) <-> diphosphate + CDP-diacylglycerol (1-16:1, 2-18:1)  (mitochondrial membrane)
   Genes: CDS1
   Evidence: PMID 22345606

35. lysoPI acyltransferase (1-18:0, 2-16:1), ER membrane (r_2462), EC 2.3.-.-
   stearoyl-CoA + sn-2-acyl-1-lysophosphatidylinositol (16:1) <-> coenzyme A + 1-phosphatidyl-1D-myo-inositol (1-18:0, 2-16:1)  (endoplasmic reticulum membrane)
   Genes: CST26
   Evidence: PMID 22345606

36. lysoPI acyltransferase (1-18:0, 2-18:1), ER membrane (r_2463), EC 2.3.-.-
   stearoyl-CoA + sn-2-acyl-1-lysophosphatidylinositol (18:1) <-> coenzyme A + 1-phosphatidyl-1D-myo-inositol (1-18:0, 2-18:1)  (endoplasmic reticulum membrane)
   Genes: CST26
   Evidence: PMID 22345606

37. PS decarboxylase (1-16:0, 2-16:1), Golgi membrane (r_2472), EC 4.1.1.65
   phosphatidyl-L-serine (1-16:0, 2-16:1) -> carbon dioxide + phosphatidylethanolamine (1-16:0, 2-16:1)  (Golgi membrane)
   Genes: PSD2
   Evidence: PMID 22345606
   Note: model.S(1640,1164) curated (PR #222)

38. PS decarboxylase (1-16:1, 2-16:1), Golgi membrane (r_2473), EC 4.1.1.65
   phosphatidyl-L-serine (1-16:1, 2-16:1) -> carbon dioxide + phosphatidylethanolamine (1-16:1, 2-16:1)  (Golgi membrane)
   Genes: PSD2
   Evidence: PMID 22345606
   Note: model.S(1640,1165) curated (PR #222)

39. PS decarboxylase (1-18:0, 2-16:1), Golgi membrane (r_2474), EC 4.1.1.65
   phosphatidyl-L-serine (1-18:0, 2-16:1) -> carbon dioxide + phosphatidylethanolamine (1-18:0, 2-16:1)  (Golgi membrane)
   Genes: PSD2
   Evidence: PMID 22345606
   Note: model.S(1640,1166) curated (PR #222)

40. PS decarboxylase (1-18:1, 2-16:1), Golgi membrane (r_2475), EC 4.1.1.65
   phosphatidyl-L-serine (1-18:1, 2-16:1) -> carbon dioxide + phosphatidylethanolamine (1-18:1, 2-16:1)  (Golgi membrane)
   Genes: PSD2
   Evidence: PMID 22345606
   Note: model.S(1640,1167) curated (PR #222)

41. PS decarboxylase (1-16:0, 2-18:1), Golgi membrane (r_2476), EC 4.1.1.65
   phosphatidyl-L-serine (1-16:0, 2-18:1) -> carbon dioxide + phosphatidylethanolamine (1-16:0, 2-18:1)  (Golgi membrane)
   Genes: PSD2
   Evidence: PMID 22345606
   Note: model.S(1640,1168) curated (PR #222)

42. PS decarboxylase (1-16:1, 2-18:1), Golgi membrane (r_2477), EC 4.1.1.65
   phosphatidyl-L-serine (1-16:1, 2-18:1) -> carbon dioxide + phosphatidylethanolamine (1-16:1, 2-18:1)  (Golgi membrane)
   Genes: PSD2
   Evidence: PMID 22345606
   Note: model.S(1640,1169) curated (PR #222)

43. PS decarboxylase (1-18:0, 2-18:1), Golgi membrane (r_2478), EC 4.1.1.65
   phosphatidyl-L-serine (1-18:0, 2-18:1) -> carbon dioxide + phosphatidylethanolamine (1-18:0, 2-18:1)  (Golgi membrane)
   Genes: PSD2
   Evidence: PMID 22345606
   Note: model.S(1640,1170) curated (PR #222)

44. PS decarboxylase (1-18:1, 2-18:1), Golgi membrane (r_2479), EC 4.1.1.65
   phosphatidyl-L-serine (1-18:1, 2-18:1) -> carbon dioxide + phosphatidylethanolamine (1-18:1, 2-18:1)  (Golgi membrane)
   Genes: PSD2
   Evidence: PMID 22345606
   Note: model.S(1640,1171) curated (PR #222)

45. PS decarboxylase (1-16:0, 2-16:1), vacuolar membrane (r_2480), EC 4.1.1.65
   phosphatidyl-L-serine (1-16:0, 2-16:1) -> carbon dioxide + phosphatidylethanolamine (1-16:0, 2-16:1)  (vacuolar membrane)
   Genes: PSD2
   Evidence: PMID 22345606
   Note: model.S(1658,1172) curated (PR #222)

46. PS decarboxylase (1-16:1, 2-16:1), vacuolar membrane (r_2481), EC 4.1.1.65
   phosphatidyl-L-serine (1-16:1, 2-16:1) -> carbon dioxide + phosphatidylethanolamine (1-16:1, 2-16:1)  (vacuolar membrane)
   Genes: PSD2
   Evidence: PMID 22345606
   Note: model.S(1658,1173) curated (PR #222)

47. PS decarboxylase (1-18:0, 2-16:1), vacuolar membrane (r_2482), EC 4.1.1.65
   phosphatidyl-L-serine (1-18:0, 2-16:1) -> carbon dioxide + phosphatidylethanolamine (1-18:0, 2-16:1)  (vacuolar membrane)
   Genes: PSD2
   Evidence: PMID 22345606
   Note: model.S(1658,1174) curated (PR #222)

48. PS decarboxylase (1-18:1, 2-16:1), vacuolar membrane (r_2483), EC 4.1.1.65
   phosphatidyl-L-serine (1-18:1, 2-16:1) -> carbon dioxide + phosphatidylethanolamine (1-18:1, 2-16:1)  (vacuolar membrane)
   Genes: PSD2
   Evidence: PMID 22345606
   Note: model.S(1658,1175) curated (PR #222)

49. PS decarboxylase (1-16:0, 2-18:1), vacuolar membrane (r_2484), EC 4.1.1.65
   phosphatidyl-L-serine (1-16:0, 2-18:1) -> carbon dioxide + phosphatidylethanolamine (1-16:0, 2-18:1)  (vacuolar membrane)
   Genes: PSD2
   Evidence: PMID 22345606
   Note: model.S(1658,1176) curated (PR #222)

50. PS decarboxylase (1-16:1, 2-18:1), vacuolar membrane (r_2485), EC 4.1.1.65
   phosphatidyl-L-serine (1-16:1, 2-18:1) -> carbon dioxide + phosphatidylethanolamine (1-16:1, 2-18:1)  (vacuolar membrane)
   Genes: PSD2
   Evidence: PMID 22345606
   Note: model.S(1658,1177) curated (PR #222)

51. PS decarboxylase (1-18:0, 2-18:1), vacuolar membrane (r_2486), EC 4.1.1.65
   phosphatidyl-L-serine (1-18:0, 2-18:1) -> carbon dioxide + phosphatidylethanolamine (1-18:0, 2-18:1)  (vacuolar membrane)
   Genes: PSD2
   Evidence: PMID 22345606
   Note: model.S(1658,1178) curated (PR #222)

52. PS decarboxylase (1-18:1, 2-18:1), vacuolar membrane (r_2487), EC 4.1.1.65
   phosphatidyl-L-serine (1-18:1, 2-18:1) -> carbon dioxide + phosphatidylethanolamine (1-18:1, 2-18:1)  (vacuolar membrane)
   Genes: PSD2
   Evidence: PMID 22345606
   Note: model.S(1658,1179) curated (PR #222)

53. ethanolaminephosphotransferase (1-16:0, 2-16:1), ER membrane (r_2520), EC 2.7.8.1, 2.7.8.2
   diglyceride (1-16:0, 2-16:1) + CDP-ethanolamine -> H+ + CMP + phosphatidylethanolamine (1-16:0, 2-16:1)  (endoplasmic reticulum membrane)
   Genes: EPT1
   Evidence: PMID 22345606

54. PE methyltransferase (1-16:0, 2-16:1), ER membrane (r_2488), EC 2.1.1.17, 2.1.1.71
   phosphatidylethanolamine (1-16:0, 2-16:1) + S-adenosyl-L-methionine -> H+ + S-adenosyl-L-homocysteine + phosphatidyl-N-methylethanolamine (1-16:0, 2-16:1)  (endoplasmic reticulum membrane)
   Genes: CHO2 or OPI3
   Evidence: PMID 22345606

55. phosphatidyl-N-methylethanolamine methyltransferase (1-16:0, 2-16:1), ER membrane (r_2496), EC 2.1.1.17, 2.1.1.71
   S-adenosyl-L-methionine + phosphatidyl-N-methylethanolamine (1-16:0, 2-16:1) -> H+ + S-adenosyl-L-homocysteine + phosphatidyl-N,N-dimethylethanolamine (1-16:0, 2-16:1)  (endoplasmic reticulum membrane)
   Genes: OPI3
   Evidence: PMID 22345606

56. phosphatidyl-N,N-dimethylethanolamine methyltransferase (1-16:0, 2-16:1), ER membrane (r_2504), EC 2.1.1.17, 2.1.1.71
   S-adenosyl-L-methionine + phosphatidyl-N,N-dimethylethanolamine (1-16:0, 2-16:1) -> H+ + S-adenosyl-L-homocysteine + phosphatidylcholine (1-16:0, 2-16:1)  (endoplasmic reticulum membrane)
   Genes: OPI3
   Evidence: PMID 22345606

57. ethanolaminephosphotransferase (1-16:1, 2-16:1), ER membrane (r_2521), EC 2.7.8.1, 2.7.8.2
   diglyceride (1-16:1, 2-16:1) + CDP-ethanolamine -> H+ + CMP + phosphatidylethanolamine (1-16:1, 2-16:1)  (endoplasmic reticulum membrane)
   Genes: EPT1
   Evidence: PMID 22345606

58. ethanolaminephosphotransferase (1-18:0, 2-16:1), ER membrane (r_2522), EC 2.7.8.1, 2.7.8.2
   diglyceride (1-18:0, 2-16:1) + CDP-ethanolamine -> H+ + CMP + phosphatidylethanolamine (1-18:0, 2-16:1)  (endoplasmic reticulum membrane)
   Genes: EPT1
   Evidence: PMID 22345606

59. ethanolaminephosphotransferase (1-18:1, 2-16:1), ER membrane (r_2523), EC 2.7.8.1, 2.7.8.2
   diglyceride (1-18:1, 2-16:1) + CDP-ethanolamine -> H+ + CMP + phosphatidylethanolamine (1-18:1, 2-16:1)  (endoplasmic reticulum membrane)
   Genes: EPT1
   Evidence: PMID 22345606

60. ethanolaminephosphotransferase (1-16:0, 2-18:1), ER membrane (r_2524), EC 2.7.8.1, 2.7.8.2
   diglyceride (1-16:0, 2-18:1) + CDP-ethanolamine -> H+ + CMP + phosphatidylethanolamine (1-16:0, 2-18:1)  (endoplasmic reticulum membrane)
   Genes: EPT1
   Evidence: PMID 22345606

61. PE methyltransferase (1-16:0, 2-18:1), ER membrane (r_2492), EC 2.1.1.17, 2.1.1.71
   S-adenosyl-L-methionine + phosphatidylethanolamine (1-16:0, 2-18:1) -> H+ + S-adenosyl-L-homocysteine + phosphatidyl-N-methylethanolamine (1-16:0, 2-18:1)  (endoplasmic reticulum membrane)
   Genes: CHO2 or OPI3
   Evidence: PMID 22345606

62. phosphatidyl-N-methylethanolamine methyltransferase (1-16:0, 2-18:1), ER membrane (r_2500), EC 2.1.1.17, 2.1.1.71
   S-adenosyl-L-methionine + phosphatidyl-N-methylethanolamine (1-16:0, 2-18:1) -> H+ + S-adenosyl-L-homocysteine + phosphatidyl-N,N-dimethylethanolamine (1-16:0, 2-18:1)  (endoplasmic reticulum membrane)
   Genes: OPI3
   Evidence: PMID 22345606

63. phosphatidyl-N,N-dimethylethanolamine methyltransferase (1-16:0, 2-18:1), ER membrane (r_2508), EC 2.1.1.17, 2.1.1.71
   S-adenosyl-L-methionine + phosphatidyl-N,N-dimethylethanolamine (1-16:0, 2-18:1) -> H+ + S-adenosyl-L-homocysteine + phosphatidylcholine (1-16:0, 2-18:1)  (endoplasmic reticulum membrane)
   Genes: OPI3
   Evidence: PMID 22345606

64. ethanolaminephosphotransferase (1-16:1, 2-18:1), ER membrane (r_2525), EC 2.7.8.1, 2.7.8.2
   diglyceride (1-16:1, 2-18:1) + CDP-ethanolamine -> H+ + CMP + phosphatidylethanolamine (1-16:1, 2-18:1)  (endoplasmic reticulum membrane)
   Genes: EPT1
   Evidence: PMID 22345606

65. PE methyltransferase (1-16:1, 2-18:1), ER membrane (r_2493), EC 2.1.1.17, 2.1.1.71
   S-adenosyl-L-methionine + phosphatidylethanolamine (1-16:1, 2-18:1) -> H+ + S-adenosyl-L-homocysteine + phosphatidyl-N-methylethanolamine (1-16:1, 2-18:1)  (endoplasmic reticulum membrane)
   Genes: CHO2 or OPI3
   Evidence: PMID 22345606

66. phosphatidyl-N-methylethanolamine methyltransferase (1-16:1, 2-18:1), ER membrane (r_2501), EC 2.1.1.17, 2.1.1.71
   S-adenosyl-L-methionine + phosphatidyl-N-methylethanolamine (1-16:1, 2-18:1) -> H+ + S-adenosyl-L-homocysteine + phosphatidyl-N,N-dimethylethanolamine (1-16:1, 2-18:1)  (endoplasmic reticulum membrane)
   Genes: OPI3
   Evidence: PMID 22345606

67. phosphatidyl-N,N-dimethylethanolamine methyltransferase (1-16:1, 2-18:1), ER membrane (r_2509), EC 2.1.1.17, 2.1.1.71
   S-adenosyl-L-methionine + phosphatidyl-N,N-dimethylethanolamine (1-16:1, 2-18:1) -> H+ + S-adenosyl-L-homocysteine + phosphatidylcholine (1-16:1, 2-18:1)  (endoplasmic reticulum membrane)
   Genes: OPI3
   Evidence: PMID 22345606

68. ethanolaminephosphotransferase (1-18:0, 2-18:1), ER membrane (r_2526), EC 2.7.8.1, 2.7.8.2
   diglyceride (1-18:0, 2-18:1) + CDP-ethanolamine -> H+ + CMP + phosphatidylethanolamine (1-18:0, 2-18:1)  (endoplasmic reticulum membrane)
   Genes: EPT1
   Evidence: PMID 22345606

69. PE methyltransferase (1-18:0, 2-18:1), ER membrane (r_2494), EC 2.1.1.17, 2.1.1.71
   S-adenosyl-L-methionine + phosphatidylethanolamine (1-18:0, 2-18:1) -> H+ + S-adenosyl-L-homocysteine + phosphatidyl-N-methylethanolamine (1-18:0, 2-18:1)  (endoplasmic reticulum membrane)
   Genes: CHO2 or OPI3
   Evidence: PMID 22345606

70. phosphatidyl-N-methylethanolamine methyltransferase (1-18:0, 2-18:1), ER membrane (r_2502), EC 2.1.1.17, 2.1.1.71
   S-adenosyl-L-methionine + phosphatidyl-N-methylethanolamine (1-18:0, 2-18:1) -> H+ + S-adenosyl-L-homocysteine + phosphatidyl-N,N-dimethylethanolamine (1-18:0, 2-18:1)  (endoplasmic reticulum membrane)
   Genes: OPI3
   Evidence: PMID 22345606

71. phosphatidyl-N,N-dimethylethanolamine methyltransferase (1-18:0, 2-18:1), ER membrane (r_2510), EC 2.1.1.17, 2.1.1.71
   S-adenosyl-L-methionine + phosphatidyl-N,N-dimethylethanolamine (1-18:0, 2-18:1) -> H+ + S-adenosyl-L-homocysteine + phosphatidylcholine (1-18:0, 2-18:1)  (endoplasmic reticulum membrane)
   Genes: OPI3
   Evidence: PMID 22345606

72. ethanolaminephosphotransferase (1-18:1, 2-18:1), ER membrane (r_2527), EC 2.7.8.1, 2.7.8.2
   diglyceride (1-18:1, 2-18:1) + CDP-ethanolamine -> H+ + CMP + phosphatidylethanolamine (1-18:1, 2-18:1)  (endoplasmic reticulum membrane)
   Genes: EPT1
   Evidence: PMID 22345606

73. cholinephosphotransferase (1-16:0, 2-16:1), ER membrane (r_2528), EC 2.7.8.1, 2.7.8.2
   diglyceride (1-16:0, 2-16:1) + CDP-choline -> H+ + CMP + phosphatidylcholine (1-16:0, 2-16:1)  (endoplasmic reticulum membrane)
   Genes: EPT1 or CPT1
   Evidence: PMID 22345606

74. cholinephosphotransferase (1-16:1, 2-16:1), ER membrane (r_2529), EC 2.7.8.1, 2.7.8.2
   diglyceride (1-16:1, 2-16:1) + CDP-choline -> H+ + CMP + phosphatidylcholine (1-16:1, 2-16:1)  (endoplasmic reticulum membrane)
   Genes: EPT1 or CPT1
   Evidence: PMID 22345606

75. cholinephosphotransferase (1-18:0, 2-16:1), ER membrane (r_2530), EC 2.7.8.1, 2.7.8.2
   diglyceride (1-18:0, 2-16:1) + CDP-choline -> H+ + CMP + phosphatidylcholine (1-18:0, 2-16:1)  (endoplasmic reticulum membrane)
   Genes: EPT1 or CPT1
   Evidence: PMID 22345606

76. cholinephosphotransferase (1-18:1, 2-16:1), ER membrane (r_2531), EC 2.7.8.1, 2.7.8.2
   diglyceride (1-18:1, 2-16:1) + CDP-choline -> H+ + CMP + phosphatidylcholine (1-18:1, 2-16:1)  (endoplasmic reticulum membrane)
   Genes: EPT1 or CPT1
   Evidence: PMID 22345606

77. cholinephosphotransferase (1-16:0, 2-18:1), ER membrane (r_2532), EC 2.7.8.1, 2.7.8.2
   diglyceride (1-16:0, 2-18:1) + CDP-choline -> H+ + CMP + phosphatidylcholine (1-16:0, 2-18:1)  (endoplasmic reticulum membrane)
   Genes: EPT1 or CPT1
   Evidence: PMID 22345606

78. cholinephosphotransferase (1-16:1, 2-18:1), ER membrane (r_2533), EC 2.7.8.1, 2.7.8.2
   diglyceride (1-16:1, 2-18:1) + CDP-choline -> H+ + CMP + phosphatidylcholine (1-16:1, 2-18:1)  (endoplasmic reticulum membrane)
   Genes: EPT1 or CPT1
   Evidence: PMID 22345606

79. cholinephosphotransferase (1-18:0, 2-18:1), ER membrane (r_2534), EC 2.7.8.1, 2.7.8.2
   diglyceride (1-18:0, 2-18:1) + CDP-choline -> H+ + CMP + phosphatidylcholine (1-18:0, 2-18:1)  (endoplasmic reticulum membrane)
   Genes: EPT1 or CPT1
   Evidence: PMID 22345606

80. cholinephosphotransferase (1-18:1, 2-18:1), ER membrane (r_2535), EC 2.7.8.1, 2.7.8.2
   diglyceride (1-18:1, 2-18:1) + CDP-choline -> H+ + CMP + phosphatidylcholine (1-18:1, 2-18:1)  (endoplasmic reticulum membrane)
   Genes: EPT1 or CPT1
   Evidence: PMID 22345606

81. lysoPC acyltransferase (1-16:0, 2-16:1), mitochondrial membrane (r_2812)
   1-acylglycerophosphocholine (16:0) + palmitoleoyl-CoA(4-) -> phosphatidylcholine (1-16:0, 2-16:1) + coenzyme A  (mitochondrial membrane)

82. lysoPC acyltransferase (1-16:0, 2-18:1), mitochondrial membrane (r_2813)
   1-acylglycerophosphocholine (16:0) + oleoyl-CoA -> phosphatidylcholine (1-16:0, 2-18:1) + coenzyme A  (mitochondrial membrane)

83. lysoPC acyltransferase (1-16:1, 2-16:1), mitochondrial membrane (r_2814)
   1-acylglycerophosphocholine (16:1) + palmitoleoyl-CoA(4-) -> phosphatidylcholine (1-16:1, 2-16:1) + coenzyme A  (mitochondrial membrane)

84. lysoPC acyltransferase (1-16:1, 2-18:1), mitochondrial membrane (r_2815)
   1-acylglycerophosphocholine (16:1) + oleoyl-CoA -> phosphatidylcholine (1-16:1, 2-18:1) + coenzyme A  (mitochondrial membrane)

85. lysoPC acyltransferase (1-18:0, 2-16:1), mitochondrial membrane (r_2816)
   1-acylglycerophosphocholine (18:0) + palmitoleoyl-CoA(4-) -> phosphatidylcholine (1-18:0, 2-16:1) + coenzyme A  (mitochondrial membrane)

86. lysoPC acyltransferase (1-18:0, 2-18:1), mitochondrial membrane (r_2817)
   1-acylglycerophosphocholine (18:0) + oleoyl-CoA -> phosphatidylcholine (1-18:0, 2-18:1) + coenzyme A  (mitochondrial membrane)

87. lysoPC acyltransferase (1-18:1, 2-16:1), mitochondrial membrane (r_2818)
   1-acylglycerophosphocholine (18:1) + palmitoleoyl-CoA(4-) -> phosphatidylcholine (1-18:1, 2-16:1) + coenzyme A  (mitochondrial membrane)

88. lysoPC acyltransferase (1-18:1, 2-18:1), mitochondrial membrane (r_2819)
   1-acylglycerophosphocholine (18:1) + oleoyl-CoA -> phosphatidylcholine (1-18:1, 2-18:1) + coenzyme A  (mitochondrial membrane)

89. PG phospholipase C (1-16:0, 2-16:1), mitochondrial membrane (r_3098), EC 3.1.4.-
   H2O + phosphatidylglycerol (1-16:0, 2-16:1) -> 2 H+ + glycerol 3-phosphate + diglyceride (1-16:0, 2-16:1)  (mitochondrial membrane)
   Genes: PGC1
   Evidence: PMID 22345606
   Note: model.S(1588,1772) curated (PR #222)

90. PG phospholipase C (1-16:1, 2-16:1), mitochondrial membrane (r_3099), EC 3.1.4.-
   H2O + phosphatidylglycerol (1-16:1, 2-16:1) -> 2 H+ + glycerol 3-phosphate + diglyceride (1-16:1, 2-16:1)  (mitochondrial membrane)
   Genes: PGC1
   Evidence: PMID 22345606
   Note: model.S(1588,1773) curated (PR #222)

91. PG phospholipase C (1-18:0, 2-16:1), mitochondrial membrane (r_3100), EC 3.1.4.-
   H2O + phosphatidylglycerol (1-18:0, 2-16:1) -> 2 H+ + glycerol 3-phosphate + diglyceride (1-18:0, 2-16:1)  (mitochondrial membrane)
   Genes: PGC1
   Evidence: PMID 22345606
   Note: model.S(1588,1774) curated (PR #222)

92. PG phospholipase C (1-18:1, 2-16:1), mitochondrial membrane (r_3101), EC 3.1.4.-
   H2O + phosphatidylglycerol (1-18:1, 2-16:1) -> 2 H+ + glycerol 3-phosphate + diglyceride (1-18:1, 2-16:1)  (mitochondrial membrane)
   Genes: PGC1
   Evidence: PMID 22345606
   Note: model.S(1588,1775) curated (PR #222)

93. PG phospholipase C (1-16:0, 2-18:1), mitochondrial membrane (r_3102), EC 3.1.4.-
   H2O + phosphatidylglycerol (1-16:0, 2-18:1) -> 2 H+ + glycerol 3-phosphate + diglyceride (1-16:0, 2-18:1)  (mitochondrial membrane)
   Genes: PGC1
   Evidence: PMID 22345606
   Note: model.S(1588,1776) curated (PR #222)

94. PG phospholipase C (1-16:1, 2-18:1), mitochondrial membrane (r_3103), EC 3.1.4.-
   H2O + phosphatidylglycerol (1-16:1, 2-18:1) -> 2 H+ + glycerol 3-phosphate + diglyceride (1-16:1, 2-18:1)  (mitochondrial membrane)
   Genes: PGC1
   Evidence: PMID 22345606
   Note: model.S(1588,1777) curated (PR #222)

95. PC phospholipase D (1-16:0, 2-16:1), cell envelope (r_3104), EC 3.1.4.4
   H+ + phosphatidylcholine (1-16:0, 2-16:1) + H2O -> choline + phosphatidate (1-16:0, 2-16:1)  (cell envelope)
   Genes: SPO14
   Evidence: PMID 22345606
   Note: model.S(600,1778) curated (PR #222)

96. PC phospholipase D (1-16:1, 2-16:1), cell envelope (r_3105), EC 3.1.4.4
   H+ + H2O + phosphatidylcholine (1-16:1, 2-16:1) -> choline + phosphatidate (1-16:1, 2-16:1)  (cell envelope)
   Genes: SPO14
   Evidence: PMID 22345606
   Note: model.S(600,1779) curated (PR #222)

97. PC phospholipase D (1-18:0, 2-16:1), cell envelope (r_3106), EC 3.1.4.4
   H+ + H2O + phosphatidylcholine (1-18:0, 2-16:1) -> choline + phosphatidate (1-18:0, 2-16:1)  (cell envelope)
   Genes: SPO14
   Evidence: PMID 22345606
   Note: model.S(600,1780) curated (PR #222)

98. PC phospholipase D (1-18:1, 2-16:1), cell envelope (r_3107), EC 3.1.4.4
   H+ + H2O + phosphatidylcholine (1-18:1, 2-16:1) -> choline + phosphatidate (1-18:1, 2-16:1)  (cell envelope)
   Genes: SPO14
   Evidence: PMID 22345606
   Note: model.S(600,1781) curated (PR #222)

99. PC phospholipase D (1-16:0, 2-18:1), cell envelope (r_3108), EC 3.1.4.4
   H+ + H2O + phosphatidylcholine (1-16:0, 2-18:1) -> choline + phosphatidate (1-16:0, 2-18:1)  (cell envelope)
   Genes: SPO14
   Evidence: PMID 22345606
   Note: model.S(600,1782) curated (PR #222)

100. PC phospholipase D (1-16:1, 2-18:1), cell envelope (r_3109), EC 3.1.4.4
   H+ + H2O + phosphatidylcholine (1-16:1, 2-18:1) -> choline + phosphatidate (1-16:1, 2-18:1)  (cell envelope)
   Genes: SPO14
   Evidence: PMID 22345606
   Note: model.S(600,1783) curated (PR #222)

101. PC phospholipase D (1-18:0, 2-18:1), cell envelope (r_3110), EC 3.1.4.4
   H+ + H2O + phosphatidylcholine (1-18:0, 2-18:1) -> choline + phosphatidate (1-18:0, 2-18:1)  (cell envelope)
   Genes: SPO14
   Evidence: PMID 22345606
   Note: model.S(600,1784) curated (PR #222)

102. PC phospholipase D (1-18:1, 2-18:1), cell envelope (r_3111), EC 3.1.4.4
   H+ + H2O + phosphatidylcholine (1-18:1, 2-18:1) -> choline + phosphatidate (1-18:1, 2-18:1)  (cell envelope)
   Genes: SPO14
   Evidence: PMID 22345606
   Note: model.S(600,1785) curated (PR #222)